ethylene biosynthesis I (plants) in an organism or community that the file does not name
Subsystem of miBC2022_Adlercreutzia_aquisgranensis_DSM108611-draft (thh32/MiMiC2), a genome-scale metabolic model of an organism or community that the file does not name. It holds 3 reactions and 2 genes.

reaction | equation | compartment | EC | gene rule | PMID
rxn00126_c0: ATP:L-methionine S-adenosyltransferase | H2O + ATP + L-Methionine => H+ + Phosphate + PPi + S-Adenosyl-L-methionine | cytosol | 2.5.1.6, 2.4.2.13 | NODE_10_length_132925_cov_366.674018_103914_105134 | -
rxn00128_c0: S-adenosyl-L-methionine methylthioadenosine-lyase (1-aminocyclopropane-1-carboxylate-forming) | S-Adenosyl-L-methionine <=> H+ + 5-Methylthioadenosine + 1-Aminocyclopropane-1-carboxylate | cytosol | 4.4.1.14 | NODE_4_length_210001_cov_364.168847_144551_145762 | -
rxn03264_c0: ATP:L-selenomethione S-adenosyltransferase | H2O + ATP + Selenomethionine => H+ + Phosphate + PPi + Se-Adenosylselenomethionine | cytosol | 2.5.1.6, 2.4.2.13 | NODE_10_length_132925_cov_366.674018_103914_105134 | -

Genes: NODE_10_length_132925_cov_366.674018_103914_105134, NODE_4_length_210001_cov_364.168847_144551_145762